One subsystem of 54007.0 (lanl/friendlyNets), a genome-scale metabolic model of Anaerococcus octavius: 12 reactions and 11 genes.
The model file names no subsystems; reactions are grouped by the subsystem or pathway that their identifiers have in BiGG, VMH, KEGG or MetaCyc, so a group may be only a fragment of its pathway.

reaction | equation | compartment | EC | gene rule | PMID
ATP:(R)-glycerate 3-phosphotransferase | Glycerate + ATP → 3-Phosphoglycerate + ADP + H+ | cytosol | 2.7.1.31 | WP_101539794.1 | -
3-Phospho-D-glycerate:NAD+ 2-oxidoreductase | NAD + 3-Phosphoglycerate ⇌ 3-Phosphonooxypyruvate + NADH + H+ | cytosol | 1.1.1.95 | WP_172540077.1 or WP_101539574.1 or WP_101540879.1 or WP_180753949.1 | -
L-Homoserine:NAD+ oxidoreductase | L-Homoserine + NAD ⇌ L-Aspartate4-semialdehyde + NADH + H+ | cytosol | 1.1.1.3 | WP_101540294.1 | -
L-Homoserine:NADP+ oxidoreductase | NADP + L-Homoserine ⇌ NADPH + H+ + L-Aspartate4-semialdehyde | cytosol | 1.1.1.3 | WP_101540294.1 | -
O-phospho-L-serine phosphohydrolase | phosphoserine + H2O → Phosphate + L-Serine | cytosol | 3.1.3.3 | WP_101540014.1 | -
L-serine ammonia-lyase | L-Serine → NH3 + Pyruvate | cytosol | 4.2.1.13, 4.3.1.17, 4.3.1.19 | (WP_101540798.1 and WP_101540797.1) or WP_101540297.1 | -
5,10-Methylenetetrahydrofolate:glycine hydroxymethyltransferase | 5-10-Methylenetetrahydrofolate + H2O + Glycine ⇌ Tetrahydrofolate + L-Serine | cytosol | 2.1.2.1 | WP_101540028.1 | -
Trimethylaminoacetate:L-homosysteine S-methyltransferase | Homocysteine + BET → L-Methionine + Dimethylglycine | cytosol | 2.1.1.5 | - | -
S-Adenosyl-L-methionine:glycine N-methyltransferase | S-Adenosyl-homocysteine + H+ + Sarcosine → S-Adenosyl-L-methionine + Glycine | cytosol | 2.1.1.156, 2.1.1.162, 2.1.1.20 | - | -
Succinyl-CoA:glycine C-succinyl-transferase(decarboxylating) | Glycine + H+ + Succinyl-CoA → CoA + CO2 + 5-Aminolevulinate | cytosol | 2.3.1.37 | - | -
L-threonine acetaldehyde-lyase (glycine-forming) | Glycine + Acetaldehyde → L-Threonine | cytosol | 4.1.2.5 | - | -
L-threonine ammonia-lyase (2-oxobutanoate-forming) | L-Threonine → 2-Oxobutyrate + NH3 | cytosol | 4.3.1.19 | WP_101540297.1 | -

Genes: WP_101540798.1, WP_101540797.1, WP_101540297.1, WP_101539794.1, WP_101540028.1, WP_101540294.1, WP_101540014.1, WP_172540077.1, WP_101539574.1, WP_101540879.1, WP_180753949.1

Subsystem: Glycine, serine and threonine metabolism